A KEGG organism pathway
Organism: Rhodococcus sp. 11-3 (Prokaryotes > Bacteria > Actinomycetota > Rhodococcus)
The steps and any description are KEGG's general ones. This genome's genes are matched to them by orthology.
Only part of this genome's gene assignments is listed here.

[Reactions]
  UDP-N-acetyl-alpha-D-glucosamine => UDP-N-acetyl-3-(1-carboxyvinyl)-D-glucosamine. Phosphoenolpyruvate + UDP-N-acetyl-alpha-D-glucosamine <=> UDP-N-acetyl-3-(1-carboxyvinyl)-D-glucosamine + Orthophosphate (R00660, EC 2.5.1.7). Catalysed by UDP-N-acetylglucosamine 1-carboxyvinyltransferase: murA (KZJ41_11435).
  UDP-N-acetylmuramate => UDP-N-acetylmuramoyl-L-alanine. ATP + UDP-N-acetylmuramate + L-Alanine <=> ADP + Orthophosphate + UDP-N-acetylmuramoyl-L-alanine (R03193, EC 6.3.2.8). Catalysed by UDP-N-acetylmuramate--alanine ligase: murC (KZJ41_16445).
  UDP-N-acetylmuramoyl-L-alanine => UDP-N-acetylmuramoyl-L-alanyl-D-glutamate. ATP + UDP-N-acetylmuramoyl-L-alanine + D-Glutamate <=> ADP + Orthophosphate + UDP-N-acetylmuramoyl-L-alanyl-D-glutamate (R02783, EC 6.3.2.9). Catalysed by UDP-N-acetylmuramoylalanine--D-glutamate ligase: murD (KZJ41_16460).
  UDPMurNAc(oyl-L-Ala-D-gamma-Glu-L-Lys-D-Ala-D-Ala) + di-trans,poly-cis-Undecaprenyl phosphate => MurAc(oyl-L-Ala-D-gamma-Glu-L-Lys-D-Ala-D-Ala)-diphospho-undecaprenol. UDPMurNAc(oyl-L-Ala-D-gamma-Glu-L-Lys-D-Ala-D-Ala) + di-trans,poly-cis-Undecaprenyl phosphate <=> UMP + MurAc(oyl-L-Ala-D-gamma-Glu-L-Lys-D-Ala-D-Ala)-diphospho-undecaprenol (R05629, EC 2.7.8.13). Catalysed by phospho-N-acetylmuramoyl-pentapeptide-transferase: mraY (KZJ41_16465).
  MurAc(oyl-L-Ala-D-gamma-Glu-L-Lys-D-Ala-D-Ala)-diphospho-undecaprenol => Undecaprenyl-diphospho-N-acetylmuramoyl-(N-acetylglucosamine)-L-alanyl-gamma-D-glutamyl-L-lysyl-D-alanyl-D-alanine. MurAc(oyl-L-Ala-D-gamma-Glu-L-Lys-D-Ala-D-Ala)-diphospho-undecaprenol + UDP-N-acetyl-alpha-D-glucosamine <=> Undecaprenyl-diphospho-N-acetylmuramoyl-(N-acetylglucosamine)-L-alanyl-gamma-D-glutamyl-L-lysyl-D-alanyl-D-alanine + UDP (R05662, EC 2.4.1.227). Catalysed by UDP-N-acetylglucosamine--N-acetylmuramyl-(pentapeptide) pyrophosphoryl-undecaprenol N-acetylglucosamine transferase: murG (KZJ41_16450).
  UDP-N-acetylmuramoyl-L-alanyl-D-glutamyl-6-carboxy-L-lysyl-D-alanyl-D-alanine + di-trans,poly-cis-Undecaprenyl phosphate => Undecaprenyl-diphospho-N-acetylmuramoyl-L-alanyl-D-glutamyl-meso-2,6-diaminopimeloyl-D-alanyl-D-alanine. UDP-N-acetylmuramoyl-L-alanyl-D-glutamyl-6-carboxy-L-lysyl-D-alanyl-D-alanine + di-trans,poly-cis-Undecaprenyl phosphate <=> UMP + Undecaprenyl-diphospho-N-acetylmuramoyl-L-alanyl-D-glutamyl-meso-2,6-diaminopimeloyl-D-alanyl-D-alanine (R05630, EC 2.7.8.13). Catalysed by phospho-N-acetylmuramoyl-pentapeptide-transferase: mraY.
  Undecaprenyl-diphospho-N-acetylmuramoyl-L-alanyl-D-glutamyl-meso-2,6-diaminopimeloyl-D-alanyl-D-alanine => Undecaprenyl-diphospho-N-acetylmuramoyl-(N-acetylglucosamine)-L-alanyl-D-glutamyl-meso-2,6-diaminopimeloyl-D-alanyl-D-alanine. Undecaprenyl-diphospho-N-acetylmuramoyl-L-alanyl-D-glutamyl-meso-2,6-diaminopimeloyl-D-alanyl-D-alanine + UDP-N-acetyl-alpha-D-glucosamine <=> Undecaprenyl-diphospho-N-acetylmuramoyl-(N-acetylglucosamine)-L-alanyl-D-glutamyl-meso-2,6-diaminopimeloyl-D-alanyl-D-alanine + UDP (R05032, EC 2.4.1.227). Catalysed by UDP-N-acetylglucosamine--N-acetylmuramyl-(pentapeptide) pyrophosphoryl-undecaprenol N-acetylglucosamine transferase: murG.

Name of this pathway: Peptidoglycan biosynthesis - Rhodococcus sp. 11-3
KEGG pathway rhou00550
Class: Metabolism > Glycan biosynthesis and metabolism
